Murein Recycling in Cutibacterium granulosum DSM 20700
Subsystem of EMBL GEMs Cutibacterium granulosum DSM 20700, a genome-scale metabolic model of Cutibacterium granulosum DSM 20700. It holds 7 reactions and 10 genes.
The model file names no subsystems; reactions are grouped by the subsystem or pathway that their identifiers have in BiGG, VMH, KEGG or MetaCyc, so a group may be only a fragment of its pathway.

1. Murein D,D-endopeptidase (murein4px4p) (periplasm)
   H2O + Two disacharide linked murein units, tetrapeptide corsslinked tetrapeptide (A2pm->D-ala) (middle of chain) -> Two linked disacharide tetrapeptide murein units (uncrosslinked, middle of chain)  (periplasm)
   Genes: WP_021104043.1

2. Murein D,D-endopeptidase (murein5px4p) (periplasm)
   H2O + Two disacharide linked murein units, pentapeptide crosslinked tetrapeptide (A2pm->D-ala) (middle of chain) -> Two linked disacharide pentapeptide and tetrapeptide murein units (uncrosslinked, middle of chain)  (periplasm)
   Genes: WP_021104043.1

3. Murein L,D-endopeptidase (murein5px3p) (periplasm)
   H2O + Two disacharide linked murein units, pentapeptide corsslinked tripeptide (A2pm->A2pm) (middle of chain) -> Two linked disacharide pentapeptide and tripeptide murein units (uncrosslinked, middle of chain)  (periplasm)
   Genes: WP_021103491.1 or WP_021103736.1 or WP_021103737.1 or WP_081659038.1

4. Murein lytic transglycosylase (murein3p3p) (periplasm)
   Two linked disacharide tripeptide murein units (uncrosslinked, middle of chain) -> 2 N-Acetyl-D-glucosamine(anhydrous)N-Acetylmuramyl-tripeptide  (periplasm)

5. N-Acetyl-D-glucosamine(anhydrous)N-Acetylmuramyl-tripeptide amidase (periplasm)
   N-Acetyl-D-glucosamine(anhydrous)N-Acetylmuramyl-tripeptide + H2O -> L-alanine-D-glutamate-meso-2,6-diaminoheptanedioate + N-Acetyl-D-glucosamine(anhydrous)N-Acetylmuramic acid  (periplasm)

6. Tripeptide (LalaDgluMdap) transport via ABC system (periplasm)
   ATP [cytosol] + H2O [cytosol] + L-alanine-D-glutamate-meso-2,6-diaminoheptanedioate [periplasm] -> L-alanine-D-glutamate-meso-2,6-diaminoheptanedioate [cytosol] + ADP [cytosol] + H+ [cytosol] + Phosphate [cytosol]
   Genes: WP_021103999.1 and WP_021104000.1 and WP_021104002.1 and WP_021104003.1 and WP_021104906.1

7. UDP-N-acetylmuramate:L-alanyl-gamma-D-glutamyl-meso-diaminopimelate ligase
   L-alanine-D-glutamate-meso-2,6-diaminoheptanedioate + ATP + UDP-N-acetylmuramate -> ADP + H+ + Phosphate + UDP-N-acetylmuramoyl-L-alanyl-D-gamma-glutamyl-meso-2,6-diaminopimelate  (cytosol)

Genes: WP_021103999.1, WP_021104000.1, WP_021104002.1, WP_021104003.1, WP_021104906.1, WP_021104043.1, WP_021103491.1, WP_021103736.1, WP_021103737.1, WP_081659038.1